A KEGG organism pathway
Organism: Enterobacter sp. YSU (Prokaryotes > Bacteria > Enterobacteria > Enterobacter)
Genes are placed on KEGG's reference pathway by orthology. The organism may not use every step.
Only part of this genome's gene assignments is listed here.

Genes:
H2Z33_00845: fimbrial protein [K07345]
H2Z33_07320: type 1 fimbrial protein [K07345]
H2Z33_08660: fimbrial protein [K07345]
H2Z33_21490: fimbrial protein [K07345]

Name of this pathway: Shigellosis - Enterobacter sp. YSU
KEGG pathway enty05131
Class: Human Diseases > Infectious disease: bacterial
